gapfilled_cpd00264_c0 (C-CoMP-STC/GEM-mit1002): Valine, leucine and isoleucine degradation
Organism: an organism or community that the file does not name
23 reactions and 19 genes.
The model file names no subsystems; reactions are grouped by the subsystem or pathway that their identifiers have in BiGG, VMH, KEGG or MetaCyc, so a group may be only a fragment of its pathway.

- NAD + 2-methyl-3-hydroxy-butyryl-CoA <=> NADH + H+ + 2-Methylacetoacetyl-CoA in the cytosol. (2S,3S)-3-hydroxy-2-methylbutanoyl-CoA:NAD+ oxidoreductase (EC 1.1.1.178, 1.1.1.35), encoded by 1681 or 1248 or 555.
- Acetyl-CoA + Propionyl-CoA <=> CoA + 2-Methylacetoacetyl-CoA in the cytosol. acetyl-CoA:propanoyl-CoA 2-C-acetyltransferase (EC 2.3.1.16, 2.3.1.9), encoded by 1682 or 554 or 1247.
- Dihydrolipoamide + Isobutyryl-CoA <=> CoA + S-(2-Methylpropionyl)-dihydrolipoamide in the cytosol. 2-methylpropanoyl-CoA:enzyme N6-(dihydrolipoyl)lysine S-(2-methylpropanoyl)transferase (EC 2.3.1.168), encoded by 1935.
- Lipoamide + 2-Methyl-1-hydroxypropyl-TPP <=> TPP + S-(2-Methylpropionyl)-dihydrolipoamide in the cytosol. rxn07431 (EC 1.2.4.4), encoded by 1934 and 1933.
- TPP + H+ + 3MOP => CO2 + 2-Methyl-1-hydroxybutyl-TPP in the cytosol. rxn07434 (EC 1.2.4.4), encoded by 1934 and 1933.
- Lipoamide + 2-Methyl-1-hydroxybutyl-TPP <=> TPP + S-(2-Methylbutanoyl)-dihydrolipoamide-E in the cytosol. rxn07435 (EC 1.2.4.4), encoded by 1934 and 1933.
- Lipoamide + 3-Methyl-1-hydroxybutyl-TPP <=> TPP + S-(3-Methylbutanoyl)-dihydrolipoamide-E in the cytosol. rxn07433 (EC 1.2.4.4), encoded by 1934 and 1933.
- TPP + H+ + 3-Methyl-2-oxobutanoate => CO2 + 2-Methyl-1-hydroxypropyl-TPP in the cytosol. rxn07430 (EC 1.2.4.4), encoded by 1934 and 1933.
- TPP + H+ + 4MOP => CO2 + 3-Methyl-1-hydroxybutyl-TPP in the cytosol. rxn07432 (EC 1.2.4.4), encoded by 1934 and 1933.
- Dihydrolipoamide + Isovaleryl-CoA <=> CoA + S-(3-Methylbutanoyl)-dihydrolipoamide-E in the cytosol. 3-methylbutanoyl-CoA:enzyme N6-(dihydrolipoyl)lysine S-(3-methylbutanoyl)transferase (EC 2.3.1.168), encoded by 1935.
- Dihydrolipoamide + 2-Methylbutyryl-CoA <=> CoA + S-(2-Methylbutanoyl)-dihydrolipoamide-E in the cytosol. (S)-2-methylbutanoyl-CoA:enzyme N6-(dihydrolipoyl)lysine S-(2-methylbutanoyl)transferase (EC 2.3.1.168), encoded by 1935.
- HMG-CoA <=> H2O + 3-Methylglutaconyl-CoA in the cytosol. (S)-3-Hydroxy-3-methylglutaryl-CoA hydro-lyase (trans-3-methylglutaconyl-CoA-forming) (EC 4.2.1.18), encoded by 1603.
- 2-Oxoglutarate + L-Isoleucine <=> L-Glutamate + 3MOP in the cytosol. L-Isoleucine:2-oxoglutarate aminotransferase (EC 2.6.1.42), encoded by 359.
- 2-Oxoglutarate + L-Valine <=> L-Glutamate + 3-Methyl-2-oxobutanoate in the cytosol. L-Valine:2-oxoglutarate aminotransferase (EC 2.6.1.42, 2.6.1.6), encoded by 359.
- 2-Oxoglutarate + L-Leucine <=> L-Glutamate + 4MOP in the cytosol. L-Leucine:2-oxoglutarate aminotransferase (EC 2.6.1.42, 2.6.1.6, 2.6.1.67), encoded by 359.
- H2O + NAD + L-Leucine <=> NADH + NH3 + H+ + 4MOP in the cytosol. L-leucine:NAD+ oxidoreductase(deaminating) (EC 1.4.1.9), encoded by 1120.
- H2O + NAD + L-Valine <=> NADH + NH3 + H+ + 3-Methyl-2-oxobutanoate in the cytosol. L-Valine:NAD+ oxidoreductase(deaminating) (EC 1.4.1.-, 1.4.1.23, 1.4.1.9), encoded by 1120.
- H2O + Methacrylyl-CoA <=> (S)-3-Hydroxyisobutyryl-CoA in the cytosol. (S)-3-Hydroxyisobutyryl-CoA hydro-lyase (EC 4.2.1.17), encoded by 1273 or 555 or 2174 or 1681 or 1248 or 2481.
- H2O + (S)-3-Hydroxyisobutyryl-CoA => CoA + H+ + 3-Hydroxyisobutyrate in the cytosol. (S)-3-Hydroxyisobutyryl-CoA hydrolase (EC 3.1.2.4), encoded by 1900.
- 2-methyl-3-hydroxy-butyryl-CoA <=> H2O + Tiglyl-CoA in the cytosol. (2S,3S)-3-Hydroxy-2-methylbutanoyl-CoA hydro-liase (EC 4.2.1.17), encoded by 1273 or 555 or 2174 or 1681 or 1248 or 2481.
- FADH2 + Dimethylacryloyl-CoA => FAD + H+ + Isovaleryl-CoA in the cytosol. 3-Methylbutanoyl-CoA:(acceptor) 2,3-oxidoreductase (EC 1.3.8.4, 1.3.99.10, 1.3.99.3), encoded by 1605.
- ATP + H2CO3 + Dimethylacryloyl-CoA => ADP + Phosphate + H+ + 3-Methylglutaconyl-CoA in the cytosol. 3-Methylcrotonoyl-CoA:carbon-dioxide ligase (ADP-forming) (EC 6.4.1.4), encoded by 1604 or 1602.
- ATP + Propionyl-CoA + H2CO3 => ADP + Phosphate + H+ + D-methylmalonyl-CoA in the cytosol. Propanoyl-CoA:carbon-dioxide ligase (ADP-forming) (EC 6.4.1.3), no gene assigned.